AGORA2 Salmonella enterica subsp enterica serovar Enteritidis str 81 2625: Pyruvate metabolism
Organism: Salmonella enterica subsp enterica serovar Enteritidis str 81 2625
23 reactions and 32 genes.

- Aminoacetaldehyde + Water + Nicotinamide adenine dinucleotide ⇌ Glycine + 2 proton + Nicotinamide adenine dinucleotide - reduced in the cytosol. aldehyde dehydrogenase (aminoacetaldehyde, nad[c]) (EC 1.2.1.3), encoded by SEEE2625_RS43250.
- Carbon dioxide + Nicotinamide adenine dinucleotide - reduced + Succinyl-CoA → 2-Oxoglutarate + Coenzyme A + Nicotinamide adenine dinucleotide in the cytosol. 2-Oxogluterate synthase (EC 1.2.4.2, 1.8.1.4, 2.3.1.61), encoded by SEEE2625_RS27645 or SEEE2625_RS27640.
- D-Glyceraldehyde + proton + Nicotinamide adenine dinucleotide - reduced ⇌ Glycerol + Nicotinamide adenine dinucleotide in the cytosol. alcohol dehydrogenase (glycerol) (EC 1.1.1.1), encoded by SEEE2625_RS33890 or SEEE2625_RS35485 or SEEE2625_RS31445.
- Water + (S)-lactaldehyde + Nicotinamide adenine dinucleotide → 2 proton + L-lactate + Nicotinamide adenine dinucleotide - reduced in the cytosol. Lactaldehyde Dehydrogenase (EC 1.2.1.22), encoded by SEEE2625_RS32490 or SEEE2625_RS26875.
- 2 Ferricytochrome c + L-lactate → 2 Ferrocytochrome C + 2 proton + Pyruvate in the cytosol. L-Lactate dehydrogenase, irreversible, encoded by SEEE2625_RS42165.
- D-lactate + Nicotinamide adenine dinucleotide ⇌ proton + Nicotinamide adenine dinucleotide - reduced + Pyruvate in the cytosol. D-Lactate Dehydrogenase (EC 1.1.1.28), encoded by SEEE2625_RS26120 or SEEE2625_RS31185.
- Coenzyme A + Pyruvate → Acetyl-CoA + Formate in the cytosol. pyruvate formate lyase (EC 2.3.1.54), encoded by (SEEE2625_RS37295 or SEEE2625_RS28875 or SEEE2625_RS28575 or SEEE2625_RS26520) or (SEEE2625_RS37290 or SEEE2625_RS28585 or SEEE2625_RS26515).
- Acetaldehyde + Coenzyme A + Nicotinamide adenine dinucleotide ⇌ Acetyl-CoA + proton + Nicotinamide adenine dinucleotide - reduced in the cytosol. acetaldehyde dehydrogenase (acetylating) (EC 1.2.1.10), encoded by SEEE2625_RS43895 or SEEE2625_RS31445.
- Acetyl-CoA + Carboxybiotin-carboxyl-carrier protein → Holocarboxylase (biotin covalent bound to Lys residue of apoC) + Malonyl-CoA in the cytosol. Acetyl-CoA:carbon-dioxide ligase (ADP-forming) (EC 6.4.1.2), encoded by SEEE2625_RS35110 and SEEE2625_RS30270.
- Acetyl-CoA + Carbon dioxide + Reduced ferredoxin ⇌ Coenzyme A + Oxidized ferredoxin + proton + Pyruvate in the cytosol. Pyruvate-flavodoxin oxidoreductase (EC 1.2.7.-) (EC 1.2.7.1), encoded by SEEE2625_RS31200.
- Water + Pyruvate + Ubiquinone-8 → Acetate + Carbon dioxide + Ubiquinol-8 in the cytosol. pyruvate oxidase (EC 1.2.2.2), encoded by SEEE2625_RS37640.
- Acetate + ATP ⇌ Acetyl phosphate + ADP in the cytosol. acetate kinase (EC 2.7.2.1), encoded by SEEE2625_RS34960 or SEEE2625_RS28880.
- Acetyl phosphate + Water → Acetate + proton + hydrogenphosphate in the cytosol. acylphosphatase (2) (EC 3.6.1.7), encoded by SEEE2625_RS28235.
- Acetyl-CoA + hydrogenphosphate ⇌ Acetyl phosphate + Coenzyme A in the cytosol. phosphotransacetylase (EC 2.3.1.8), encoded by SEEE2625_RS34965.
- proton + Pyruvate → Acetaldehyde + Carbon dioxide in the cytosol. pyruvate decarboxylase (EC 4.1.1.1), encoded by SEEE2625_RS35330.
- L-lactate + Ubiquinone-8 → Pyruvate + Ubiquinol-8 in the cytosol. L-Lactate dehydrogenase (ubiquinone) (EC 1.1.2.3), encoded by SEEE2625_RS42165.
- L-lactate + Menaquinone 8 → Menaquinol 8 + Pyruvate in the cytosol. L-Lactate dehydrogenase (menaquinone) (EC 1.1.2.3), encoded by SEEE2625_RS42165.
- Dihydroxyacetone phosphate → methylglyoxal + hydrogenphosphate in the cytosol. Methylglyoxal Synthase (EC 4.2.3.3), encoded by SEEE2625_RS28270.
- Reduced glutathione + methylglyoxal → (R)-S-lactoylglutathionate(1-) in the cytosol. Lactoylglutathione Lyase (EC 4.4.1.5), encoded by SEEE2625_RS33615.
- Water + (R)-S-lactoylglutathionate(1-) → Reduced glutathione + proton + D-lactate in the cytosol. Hydroxyacylglutathione Hydrolase (EC 3.1.2.6), encoded by SEEE2625_RS39770.
- 2 Ferricytochrome c + D-lactate → 2 Ferrocytochrome C + 2 proton + Pyruvate in the cytosol. D-Lactate dehydrogenase irreversible (EC 1.1.2.4, 1.1.2.5), encoded by SEEE2625_RS26120 or SEEE2625_RS31185.
- D-lactate + Ubiquinone-8 → Pyruvate + Ubiquinol-8 in the cytosol. D-lactate dehydrogenase (EC 1.1.2.4), encoded by SEEE2625_RS26120 or SEEE2625_RS31185.
- proton + Oxaloacetate + hydrogenphosphate ⇌ Carbon dioxide + Water + Phosphoenolpyruvate in the cytosol. phosphoenolpyruvate carboxylase, reversible (EC 4.1.1.31), encoded by SEEE2625_RS26495.

Genes: SEEE2625_RS43250, SEEE2625_RS43895, SEEE2625_RS31445, SEEE2625_RS35110, SEEE2625_RS30270, SEEE2625_RS34960, SEEE2625_RS28880, SEEE2625_RS28235, SEEE2625_RS27645, SEEE2625_RS27640, SEEE2625_RS33890, SEEE2625_RS35485, SEEE2625_RS26120, SEEE2625_RS31185, SEEE2625_RS39770, SEEE2625_RS32490, SEEE2625_RS26875, SEEE2625_RS33615, SEEE2625_RS42165, SEEE2625_RS28270, SEEE2625_RS37295, SEEE2625_RS28875, SEEE2625_RS28575, SEEE2625_RS26520, SEEE2625_RS37290, SEEE2625_RS28585, SEEE2625_RS26515, SEEE2625_RS31200, SEEE2625_RS37640, SEEE2625_RS26495, SEEE2625_RS34965, SEEE2625_RS35330